AGORA2 Streptococcus pneumoniae England14 9, a genome-scale metabolic model of Streptococcus pneumoniae England14 9: subsystems with one or two reactions

Benzoate degradation
- 2-Hydroxymuconate <=> 4-Oxalocrotonate in the cytosol. 4-oxalocrotonate tautomerase (EC 5.3.2.6), encoded by CN75_RS07770.

Butanoate metabolism
- (S)-2-Acetolactate + proton => (R)-Acetoin + Carbon dioxide in the cytosol. acetolactate decarboxylase (EC 4.1.1.5), encoded by CN75_RS09380.
- (R)-Acetoin + Coenzyme A + Nicotinamide adenine dinucleotide <=> Acetaldehyde + Acetyl-CoA + proton + Nicotinamide adenine dinucleotide - reduced in the cytosol. acetoin dehydrogenase complex (EC 2.3.1.190), encoded by CN75_RS08530 and CN75_RS08515 and CN75_RS08525 and CN75_RS08520.

Fatty acid oxidation
- acyl carrier protein + Acetyl-CoA <=> Acetyl-ACP + Coenzyme A in the cytosol. Acetyl Coenzyme A Acp Transacylase (EC 2.3.1.38), encoded by CN75_RS05080 and CN75_RS05055.
- acyl carrier protein + Malonyl-CoA <=> Coenzyme A + Malonyl-[acyl-carrier protein] in the cytosol. Malonyl Coenzyme A-Acp Transacylase (EC 2.3.1.85), encoded by CN75_RS05070.

Ascorbate and aldarate metabolism
- L-ascorbate-6-phosphate + Water => 3-keto-L-gulonate-6-phosphate + proton in the cytosol. L-ascorbate 6-phosphate lactonase (EC 3.1.1.-), encoded by CN75_RS12550.

Biotin metabolism
- Holocarboxylase (biotin covalent bound to Lys residue of apoC) + ATP + Bicarbonate => ADP + Carboxybiotin-carboxyl-carrier protein + proton + hydrogenphosphate in the cytosol. biotin-carboxyl-carrier-protein:carbon-dioxide ligase (ADP-forming), encoded by CN75_RS05095 and CN75_RS05085 and unknown gene and CN75_RS11800.

Citric acid cycle
- Fumarate + Menaquinol 8 => Menaquinone 8 + Succinate in the cytosol. fumarate reductase (EC 1.3.99.1), no gene assigned.
- 2-Demethylmenaquinol 8 + Fumarate => 2-Demethylmenaquinone 8 + Succinate in the cytosol. fumarate reductase (EC 1.3.99.1), no gene assigned.

Lipopolysaccharide biosynthesis
- hydrogenphosphate + Sucrose <=> D-Fructose + D-Glucose 1-phosphate in the cytosol. Glucosyltransferase IV, reversible (EC 2.4.1.-), encoded by CN75_RS11765.

tRNA Charging
- L-Glutamyl-tRNA(Glu) + proton + Nicotinamide adenine dinucleotide phosphate - reduced => L-Glutamate 1-semialdehyde + Nicotinamide adenine dinucleotide phosphate + tRNA (Glu) in the cytosol. glutamyl-tRNA reductase (EC 1.2.1.70), no gene assigned.
- ATP + L-glutamate + tRNA (Glu) => AMP + L-Glutamyl-tRNA(Glu) + Diphosphate in the cytosol. Glutamyl-tRNA synthetase (EC 6.1.1.17), encoded by CN75_RS12840.

Miscellaneous
- Carbon dioxide + Water <=> proton + Bicarbonate in the cytosol. Carboxylic Acid Dissociation (EC 4.2.1.1), encoded by CN75_RS03335.

Biosynthesis of siderophore group nonribosomal peptides
- Water + Isochorismate => 2,3-Dihydro-2,3-dihydroxybenzoate + Pyruvate in the cytosol. isochorismatase (EC 3.3.2.1), encoded by CN75_RS11055.

Glyoxylate and dicarboxylate metabolism
- 2-phosphonatoglycolate(3-) + Water => glycolate + hydrogenphosphate in the cytosol. Phosphoglycolate Phosphatase (EC 3.1.3.18), encoded by CN75_RS03670.

Oxidative phosphorylation
- Water + Diphosphate => proton + 2 hydrogenphosphate in the cytosol. Inorganic Diphosphatase (EC 3.6.1.1), encoded by CN75_RS10065.

Lipoate metabolism
- ATP + Lipoate <=> lipoyl-AMP(1-) + Diphosphate in the cytosol. RE1944 (EC 2.3.1.65), encoded by CN75_RS08535.

ROS detoxification
- 2 proton + 2 superoxide => Hydrogen peroxide + O2 in the cytosol. Superoxide Dismutase (EC 1.15.1.1), encoded by CN75_RS06540.
- Hydrogen peroxide + Reduced thioredoxin => 2 Water + Oxidized thioredoxin in the cytosol. hydrogen peroxide reductase (thioredoxin) (EC 1.11.1.7), encoded by CN75_RS11190.

Others
- Water + Peptide-L-methionine + Oxidized thioredoxin <=> Peptide-L-methionine (R)-S-oxide + Reduced thioredoxin in the cytosol. Peptide-methionine thioredoxin-disulfide S-oxidoreductase, encoded by CN75_RS06055 or CN75_RS09225.

Sulfur metabolism
- proton + Nicotinamide adenine dinucleotide phosphate - reduced + Oxidized thioredoxin <=> Nicotinamide adenine dinucleotide phosphate + Reduced thioredoxin in the cytosol. Thioredoxin reductase (EC 1.8.1.9), encoded by CN75_RS10210 or CN75_RS09690.

Methane metabolism
- formaldehyde + D-xylulose 5-phosphate(2-) <=> glycerone + Glyceraldehyde 3-phosphate in the cytosol. D-Xylulose-5-phosphate:formaldehyde glycolaldehydetransferase, no gene assigned.

Unassigned
- ATP + D-glycerate => 3-Phospho-D-glycerate + ADP + proton in the cytosol. ATP:(R)-Glycerate 3-Phosphotransferase Ec:2.7.1.31, encoded by CN75_RS05615 or CN75_RS11110.